A KEGG organism pathway
Organism: Bombilactobacillus bombi (Prokaryotes > Bacteria > Bacilli > Bombilactobacillus)
Derived from the reference map by orthology, which does not show that the pathway is active here.
Only part of this genome's gene assignments is listed here.

## Reaction sequence 1 (genes listed for only part of it)
(1) IMP => Xanthosine 5'-phosphate. IMP + NAD+ + H2O <=> Xanthosine 5'-phosphate + NADH + H+ (R01130, EC 1.1.1.205). Catalysed by IMP dehydrogenase: DS830_08690.
(2) Xanthosine 5'-phosphate => GMP. ATP + Xanthosine 5'-phosphate + Ammonia <=> AMP + Diphosphate + GMP (R01230, EC 6.3.5.2). Catalysed by GMP synthase (glutamine-hydrolysing): DS830_06005. Alternatively: ATP + Xanthosine 5'-phosphate + L-Glutamine + H2O <=> AMP + Diphosphate + GMP + L-Glutamate (R01231, EC 6.3.5.2). Catalysed by GMP synthase (glutamine-hydrolysing): DS830_06005.
(3) GMP <=> GDP. ATP + GMP <=> ADP + GDP (R00332, EC 2.7.4.8). Catalysed by guanylate kinase: DS830_02160, DS830_06520.
(4) GDP <=> GTP. Reaction R00330.

## Reaction sequence 2 (genes listed for only part of it)
(1) ADP => dADP. dADP + Thioredoxin disulfide + H2O <=> Thioredoxin + ADP (R02017, EC 1.17.4.1). Catalysed by ribonucleoside-diphosphate reductase alpha chain: nrdE (DS830_06545); ribonucleoside-diphosphate reductase beta chain: nrdF (DS830_06550).
(2) dADP <=> dATP. Reaction R01137.
(3) New starting compound: GDP => dGDP. dGDP + Thioredoxin disulfide + H2O <=> GDP + Thioredoxin (R02019, EC 1.17.4.1). Catalysed by ribonucleoside-diphosphate reductase alpha chain: nrdE; ribonucleoside-diphosphate reductase beta chain: nrdF.
(4) dGDP <=> dGTP. Reaction R01857.
(5) New starting compound: CDP => dCDP. dCDP + Thioredoxin disulfide + H2O <=> Thioredoxin + CDP (R02024, EC 1.17.4.1). Catalysed by ribonucleoside-diphosphate reductase alpha chain: nrdE; ribonucleoside-diphosphate reductase beta chain: nrdF.
(6) dCDP <=> dCTP. Reaction R02326.
(7) New starting compound: UDP <=> dUDP. dUDP + Thioredoxin disulfide + H2O <=> Thioredoxin + UDP (R02018, EC 1.17.4.1). Catalysed by ribonucleoside-diphosphate reductase alpha chain: nrdE; ribonucleoside-diphosphate reductase beta chain: nrdF.
(8) dUDP <=> dUTP. Reaction R02331.

## Reaction sequence 3 (genes listed for only part of it)
(1) IMP => N6-(1,2-Dicarboxyethyl)-AMP. GTP + IMP + L-Aspartate <=> GDP + Orthophosphate + N6-(1,2-Dicarboxyethyl)-AMP (R01135, EC 6.3.4.4). Catalysed by adenylosuccinate synthase: DS830_07385.
(2) N6-(1,2-Dicarboxyethyl)-AMP => AMP. N6-(1,2-Dicarboxyethyl)-AMP <=> Fumarate + AMP (R01083, EC 4.3.2.2). Catalysed by adenylosuccinate lyase: DS830_05295.
(3) AMP <=> ADP. ATP + AMP <=> 2 ADP (R00127, EC 2.7.4.3). Catalysed by adenylate kinase: DS830_00640.
(4) ADP <=> ATP. Reaction R00331.

## Reaction sequence 4 (genes listed for only part of it)
(1) UMP <=> UDP. ATP + UMP <=> ADP + UDP (R00158, EC 2.7.4.22). Catalysed by uridylate kinase: DS830_02340.
(2) UDP <=> UTP. Reaction R00156.
(3) UTP => CTP. ATP + UTP + Ammonia <=> ADP + Orthophosphate + CTP (R00571, EC 6.3.4.2). Catalysed by CTP synthase: DS830_00325. Alternatively: ATP + UTP + L-Glutamine + H2O <=> ADP + Orthophosphate + CTP + L-Glutamate (R00573, EC 6.3.4.2). Catalysed by CTP synthase: DS830_00325.
(4) CTP <=> CDP. Reaction R00570.

## Reaction sequence 5 (genes listed for only part of it)
(1) UDP <=> dUDP. Reaction R02018 (nrdE, nrdF), as in step 7 of reaction sequence 2.
(2) dUDP <=> dUTP. Reaction R02331.
(3) dUTP => dUMP. dUTP + H2O <=> dUMP + Diphosphate (R02100, EC 3.6.1.23). Catalysed by dUTP diphosphatase: DS830_00805.
(4) dUMP => dTMP. Reaction R02101 or R06613.
(5) dTMP => dTDP. ATP + dTMP <=> ADP + dTDP (R02094, EC 2.7.4.9). Catalysed by dTMP kinase: DS830_00935.
(6) dTDP <=> dTTP. Reaction R02093.

## Reaction sequence 6 (genes listed for only part of it)
(1) GMP => Guanosine. Reaction R01227.
(2) Guanosine <=> Guanine. Guanosine + Orthophosphate <=> Guanine + alpha-D-Ribose 1-phosphate (R02147, EC 2.4.2.1). Catalysed by purine-nucleoside phosphorylase: deoD (DS830_02750).
(3) Guanine => Xanthine. Guanine + H2O <=> Xanthine + Ammonia (R01676, EC 3.5.4.3). Catalysed by guanine deaminase: guaD (DS830_07815).
(4) Xanthine => Urate. Reaction R02103 or R02107.

## Further reactions
- Inosine <=> Hypoxanthine. Inosine + Orthophosphate <=> Hypoxanthine + alpha-D-Ribose 1-phosphate (R01863, EC 2.4.2.1). Catalysed by purine-nucleoside phosphorylase: deoD.
- Adenine <=> AMP. AMP + Diphosphate <=> Adenine + 5-Phospho-alpha-D-ribose 1-diphosphate (R00190, EC 2.4.2.7). Catalysed by adenine phosphoribosyltransferase: DS830_02450.
- Adenine => Hypoxanthine. Adenine + H2O <=> Hypoxanthine + Ammonia (R01244, EC 3.5.4.2). Catalysed by adenine deaminase: add (DS830_08685).
- Hypoxanthine => IMP. IMP + Diphosphate <=> Hypoxanthine + 5-Phospho-alpha-D-ribose 1-diphosphate (R01132, EC 2.4.2.8). Catalysed by hypoxanthine phosphoribosyltransferase: hpt (DS830_00425).
- GMP => IMP. IMP + Ammonia + NADP+ <=> GMP + NADPH + H+ (R01134, EC 1.7.1.7). Catalysed by GMP reductase: DS830_04895.
- Deoxyguanosine <=> Guanine. Deoxyguanosine + Orthophosphate <=> Guanine + 2-Deoxy-D-ribose 1-phosphate (R01969, EC 2.4.2.1). Catalysed by purine-nucleoside phosphorylase: deoD.
- Guanine => GMP. GMP + Diphosphate <=> Guanine + 5-Phospho-alpha-D-ribose 1-diphosphate (R01229, EC 2.4.2.22, 2.4.2.8). Catalysed by hypoxanthine phosphoribosyltransferase: hpt; xanthine phosphoribosyltransferase: DS830_05305.
- dGMP <=> dGDP. ATP + dGMP <=> ADP + dGDP (R02090, EC 2.7.4.8). Catalysed by guanylate kinase: DS830_02160, DS830_06520.
- Uracil => UMP. UMP + Diphosphate <=> Uracil + 5-Phospho-alpha-D-ribose 1-diphosphate (R00966, EC 2.4.2.9). Catalysed by uracil phosphoribosyltransferase: DS830_04045; pyrimidine operon attenuation protein / uracil phosphoribosyltransferase: pyrR (DS830_03265).
- Uridine => UMP. ATP + Uridine <=> ADP + UMP (R00964, EC 2.7.1.48). Catalysed by uridine kinase: DS830_01990.
- Uridine => UMP. GTP + Uridine <=> GDP + UMP (R00968, EC 2.7.1.48). Catalysed by uridine kinase: DS830_01990.
- Cytidine => CMP. ATP + Cytidine <=> ADP + CMP (R00513, EC 2.7.1.48). Catalysed by uridine kinase: DS830_01990.
- CMP <=> CDP. ATP + CMP <=> ADP + CDP (R00512, EC 2.7.4.25). Catalysed by CMP/dCMP kinase: DS830_03475.
- Cytidine => CMP. GTP + Cytidine <=> GDP + CMP (R00517, EC 2.7.1.48). Catalysed by uridine kinase: DS830_01990.
- Cytidine => Uridine. Cytidine + H2O <=> Uridine + Ammonia (R01878, EC 3.5.4.5). Catalysed by cytidine deaminase: DS830_02670.
- dUMP => dUDP. ATP + dUMP <=> ADP + dUDP (R02098, EC 2.7.4.9). Catalysed by dTMP kinase: DS830_00935.
- Deoxyuridine => dUMP. ATP + Deoxyuridine <=> ADP + dUMP (R02099, EC 2.7.1.21). Catalysed by thymidine kinase: DS830_04065.
- dCMP <=> dCDP. ATP + dCMP <=> ADP + dCDP (R01665, EC 2.7.4.25). Catalysed by CMP/dCMP kinase: DS830_03475.
- Deoxycytidine => Deoxyuridine. Deoxycytidine + H2O <=> Deoxyuridine + Ammonia (R02485, EC 3.5.4.5). Catalysed by cytidine deaminase: DS830_02670.
- Thymidine => dTMP. ATP + Thymidine <=> ADP + dTMP (R01567, EC 2.7.1.21). Catalysed by thymidine kinase: DS830_04065.
- Adenosine <=> Adenine. Adenosine + Orthophosphate <=> Adenine + alpha-D-Ribose 1-phosphate (R01561, EC 2.4.2.1). Catalysed by purine-nucleoside phosphorylase: deoD.
- Xanthine => Xanthosine 5'-phosphate. Xanthosine 5'-phosphate + Diphosphate <=> Xanthine + 5-Phospho-alpha-D-ribose 1-diphosphate (R02142, EC 2.4.2.22, 2.4.2.8). Catalysed by hypoxanthine phosphoribosyltransferase: hpt; xanthine phosphoribosyltransferase: DS830_05305.
- Xanthosine <=> Xanthine. Xanthosine + Orthophosphate <=> Xanthine + alpha-D-Ribose 1-phosphate (R02297, EC 2.4.2.1). Catalysed by purine-nucleoside phosphorylase: deoD.
- XTP => Xanthosine 5'-phosphate. XTP + H2O <=> Xanthosine 5'-phosphate + Diphosphate (R02720, EC 3.6.1.66). Catalysed by XTP/dITP diphosphohydrolase: DS830_01260.
- dITP => 2'-Deoxyinosine 5'-phosphate. dITP + H2O <=> 2'-Deoxyinosine 5'-phosphate + Diphosphate (R03531, EC 3.6.1.66). Catalysed by XTP/dITP diphosphohydrolase: DS830_01260.
- Deoxyinosine <=> Hypoxanthine. Deoxyinosine + Orthophosphate <=> Hypoxanthine + 2-Deoxy-D-ribose 1-phosphate (R02748, EC 2.4.2.1). Catalysed by purine-nucleoside phosphorylase: deoD.
- dAMP <=> dADP. ATP + dAMP <=> ADP + dADP (R01547, EC 2.7.4.3). Catalysed by adenylate kinase: DS830_00640.
- Deoxyadenosine <=> Adenine. Deoxyadenosine + Orthophosphate <=> Adenine + 2-Deoxy-D-ribose 1-phosphate (R02557, EC 2.4.2.1). Catalysed by purine-nucleoside phosphorylase: deoD.

The pathway described above: Nucleotide metabolism - Bombilactobacillus bombi
KEGG pathway lbm01232
Class: Pathway map
